Pyruvate metabolism in Ammonifex degensii (strain DSM 10501 / KC4)
Subsystem of Path2Models BMID000000140325, a genome-scale metabolic model of Ammonifex degensii (strain DSM 10501 / KC4). It holds 30 reactions and 42 genes.
The model assigns no subsystems; reactions are grouped by the KEGG pathway of their KEGG reaction, so a group may be only a fragment of its pathway. Arrows are two-way because the pipeline did not curate directions.

1. (S)-malate hydro-lyase (fumarate-forming) (MNXR2338_i), EC 4.2.1.2
   H2O + fumarate(2-) <-> (S)-malate  (intracellular)
   Genes: Adeg_0301 or Adeg_0303 or MetaCyc_GHG1_308_MONOMER
   KEGG R01082

2. (S)-malate:NAD+ oxidoreductase (decarboxylating) (MNXR3470_i), EC 1.1.1.38, 1.1.1.39, 1.1.1.40, 4.1.1.3
   NAD(+) + (S)-malate <-> NADH(2-) + CO(2) + pyruvate  (intracellular)
   Genes: Adeg_0169 or MetaCyc_GHG1_172_MONOMER
   KEGG R00214

3. oxaloacetate carboxy-lyase (pyruvate-forming) (MNXR3932_i), EC 1.1.1.38, 1.1.1.40, 4.1.1.-, 4.1.1.3
   H(+) + oxaloacetate <-> CO(2) + pyruvate  (intracellular)
   Genes: Adeg_1284
   KEGG R00217, R00219

4. pyruvate:thiamin diphosphate acetaldehydetransferase (decarboxylating) (MNXR59103_i), EC 1.2.4.1, 2.2.1.6, 4.1.1.1
   H(+) + H(+) + pyruvate + Thiamine diphosphate <-> CO(2) + 2-Hydroxyethyl-ThPP  (intracellular)
   Genes: Adeg_0223 or Adeg_0224
   KEGG R00014

5. (S)-Malate:NADP+ oxidoreductase(oxaloacetate-decarboxylating) (MNXR3471_i), EC 1.1.1.38, 1.1.1.39, 1.1.1.40, 4.1.1.3
   CO(2) + pyruvate + NADPH <-> NADP(+) + (S)-malate  (intracellular)
   Genes: MetaCyc_GHG1_172_MONOMER
   KEGG R00216

6. (S)-Lactate:oxaloacetate oxidoreductase (MNXR6946_i), EC 1.1.99.7
   pyruvate + (S)-malate <-> (S)-lactate + oxaloacetate  (intracellular)
   Genes: Adeg_1582
   KEGG R01447

7. (S)-Lactate:NAD+ oxidoreductase (MNXR3215_i), EC 1.1.1.27
   H(+) + NADH(2-) + pyruvate <-> (S)-lactate + NAD(+)  (intracellular)
   Genes: Adeg_1582 or MetaCyc_GHG1_1620_MONOMER
   KEGG R00703

8. (S)-Lactate:ferricytochrome-c 2-oxidoreductase (MNXR3190_i), EC 1.1.2.3
   2 H(+) + pyruvate + 2 ferrocytochrome c <-> (S)-lactate + 2 ferricytochrome c  (intracellular)
   Genes: Adeg_1582
   KEGG R00196

9. (S)-lactaldehyde:NAD+ oxidoreductase (MNXR3204_i), EC 1.2.1.-, 1.2.1.21, 1.2.1.22
   H2O + (S)-lactaldehyde + NAD(+) <-> 2 H(+) + NADH(2-) + (S)-lactate  (intracellular)
   KEGG R01446

10. enzyme N6-(dihydrolipoyl)lysine:NAD+ oxidoreductase (MNXR60456_i), EC 1.8.1.4
   H(+) + NADH(2-) + Enzyme N6-(lipoyl)lysine <-> dihydrolipoylprotein + NAD(+)  (intracellular)
   Genes: Adeg_1383 or Adeg_1384 or Adeg_1385 or Adeg_1386 or Adeg_2122 or Adeg_2123 or Adeg_2124 or Adeg_2125
   KEGG R07618

11. (S)-malate:NAD+ oxidoreductase (MNXR3464_i), EC 1.1.1.299, 1.1.1.37, 1.1.1.38
   H(+) + NADH(2-) + oxaloacetate <-> NAD(+) + (S)-malate  (intracellular)
   Genes: MetaCyc_GHG1_1620_MONOMER
   KEGG R00342

12. (R)-Lactate:NAD+ oxidoreductase (MNXR3212_i), EC 1.1.1.28
   H(+) + NADH(2-) + pyruvate <-> (R)-lactate + NAD(+)  (intracellular)
   Genes: MetaCyc_GHG1_10_MONOMER
   KEGG R00704

13. (R)-S-Lactoylglutathione hydrolase (MNXR2772_i), EC 3.1.2.6
   H(+) + (R)-lactate + glutathione <-> (R)-S-lactoylglutathionate(1-) + H2O  (intracellular)
   Genes: Adeg_0381 or MetaCyc_GHG1_389_MONOMER
   KEGG R01736

14. acetaldehyde:NAD+ oxidoreductase (CoA-acetylating) (MNXR353_i), EC 1.2.1.10
   H(+) + NADH(2-) + acetyl-CoA(4-) <-> CoA + acetaldehyde + NAD(+)  (intracellular)
   KEGG R00228

15. Pyruvate:carbon-dioxide ligase (ADP-forming) (MNXR4112_i), EC 6.4.1.1
   pyruvate + ATP + bicarbonate <-> H(+) + oxaloacetate + ADP + phosphate  (intracellular)
   Genes: Adeg_1284 or MetaCyc_GHG1_1319_MONOMER
   KEGG R00344

16. ATP:oxaloacetate carboxy-lyase (transphosphorylating;phosphoenolpyruvate-forming) (MNXR4383_i), EC 4.1.1.49
   CO(2) + ADP + phosphoenolpyruvate <-> ATP + oxaloacetate  (intracellular)
   KEGG R00341

17. pyruvate:ferredoxin 2-oxidoreductase (CoA-acetylating) (MNXR56605_i), EC 1.2.7.-, 1.2.7.1
   H(+) + CO(2) + reduced ferredoxin + acetyl-CoA(4-) <-> CoA + oxidized ferredoxin + pyruvate  (intracellular)
   Genes: MetaCyc_GHG1_168_MONOMER or MetaCyc_GHG1_1418_MONOMER or MetaCyc_GHG1_2175_MONOMER
   KEGG R01196

18. ATP:pyruvate 2-O-phosphotransferase (MNXR4545_i), EC 2.7.1.40
   pyruvate + ATP <-> H(+) + ADP + phosphoenolpyruvate  (intracellular)
   Genes: Adeg_0440 or Adeg_2058 or Adeg_1730 or MetaCyc_GHG1_453_MONOMER
   KEGG R00200

19. ATP:pyruvate,water phosphotransferase (MNXR4414_i), EC 2.7.9.2
   H2O + pyruvate + ATP <-> 2 H(+) + AMP + phosphoenolpyruvate + phosphate  (intracellular)
   Genes: Adeg_1730 or Adeg_0440 or MetaCyc_GHG1_1776_MONOMER
   KEGG R00199

20. NTP:pyruvate O2-phosphotransferase (MNXR15015_i), EC 2.7.1.40
   pyruvate + ribonucleoside triphosphate <-> ribonucleoside diphosphate + phosphoenolpyruvate  (intracellular)
   Genes: Adeg_0440 or Adeg_1730
   KEGG R02320

21. Acetyl-CoA:formate C-acetyltransferase (MNXR4175_i), EC 1.97.1.4, 2.3.1.54
   CoA + pyruvate <-> acetyl-CoA(4-) + formate  (intracellular)
   KEGG R00212

22. acetyl-CoA:3-methyl-2-oxobutanoate C-acetyltransferase (thioester-hydrolysing, carboxymethyl-forming) (MNXR3135_i), EC 2.3.3.13, 4.1.3.12
   H2O + acetyl-CoA(4-) + 3-methyl-2-oxobutanoate <-> H(+) + CoA + (2S)-2-isopropylmalate(2-)  (intracellular)
   Genes: Adeg_0226 or Adeg_0229 or MetaCyc_GHG1_233_MONOMER
   KEGG R01213

23. acetyl-CoA:2-oxoglutarate C-acetyltransferase (thioester-hydrolysing, carboxymethyl forming) (MNXR2925_i), EC 2.3.3.14, 4.1.3.21
   H2O + 2-oxoglutarate + acetyl-CoA(4-) <-> H(+) + (2R)-homocitrate + CoA  (intracellular)
   Genes: Adeg_1099
   KEGG R00271

24. acetyl adenylate:CoA acetyltransferase (MNXR56276_i), EC 6.2.1.1
   H(+) + AMP + acetyl-CoA(4-) <-> CoA + acetyl AMP  (intracellular)
   Genes: Adeg_1846 or Adeg_1852 or Adeg_1854
   KEGG R00236

25. ATP:acetate adenylyltransferase (MNXR56306_i), EC 6.2.1.1
   H(+) + acetate + ATP <-> diphosphate(3-) + acetyl AMP  (intracellular)
   Genes: Adeg_1846 or Adeg_1852 or Adeg_1854
   KEGG R00316

26. Acetyl-CoA:carbon-dioxide ligase (ADP-forming) (MNXR358_i), EC 6.4.1.2
   H(+) + malonyl-CoA(5-) + ADP + phosphate <-> acetyl-CoA(4-) + ATP + bicarbonate  (intracellular)
   Genes: Adeg_0438 or Adeg_1283
   KEGG R00742

27. Acetate:CoA ligase (ADP-forming) (MNXR9724_i), EC 6.2.1.13
   CoA + acetate + ATP <-> acetyl-CoA(4-) + ADP + phosphate  (intracellular)
   Genes: Adeg_1846 or Adeg_1852 or Adeg_1854 or MetaCyc_GHG1_1743_MONOMER or MetaCyc_GHG1_1893_MONOMER
   KEGG R00229

28. acetyl-CoA:phosphate acetyltransferase (MNXR4502_i), EC 2.3.1.8
   CoA + acetyl phosphate(2-) <-> acetyl-CoA(4-) + phosphate  (intracellular)
   KEGG R00230

29. Acetyl phosphate phosphohydrolase (MNXR461_i), EC 3.6.1.7
   H2O + acetyl phosphate(2-) <-> H(+) + acetate + phosphate  (intracellular)
   Genes: Adeg_1796
   KEGG R00317

30. ATP:acetate phosphotransferase (MNXR390_i), EC 2.7.2.1, 2.7.2.15
   acetyl phosphate(2-) + ADP <-> acetate + ATP  (intracellular)
   KEGG R00315

Genes: Adeg_1582, MetaCyc_GHG1_1620_MONOMER, Adeg_0440, Adeg_2058, Adeg_1730, MetaCyc_GHG1_453_MONOMER, Adeg_0301, Adeg_0303, MetaCyc_GHG1_308_MONOMER, Adeg_0226, Adeg_0229, MetaCyc_GHG1_233_MONOMER, Adeg_1099, MetaCyc_GHG1_1776_MONOMER, Adeg_0381, MetaCyc_GHG1_389_MONOMER, Adeg_1284, Adeg_0169, MetaCyc_GHG1_172_MONOMER, Adeg_1846, Adeg_1852, Adeg_1854, Adeg_0438, Adeg_1283, Adeg_1796, Adeg_0223, Adeg_0224, MetaCyc_GHG1_1319_MONOMER, MetaCyc_GHG1_1743_MONOMER, MetaCyc_GHG1_1893_MONOMER, Adeg_1383, Adeg_1384, Adeg_1385, Adeg_1386, Adeg_2122, Adeg_2123, Adeg_2124, Adeg_2125, MetaCyc_GHG1_10_MONOMER, MetaCyc_GHG1_168_MONOMER, MetaCyc_GHG1_1418_MONOMER, MetaCyc_GHG1_2175_MONOMER